A KEGG organism pathway
Organism: Chlamydia trachomatis L2/434/Bu(f) (Prokaryotes > Bacteria > Chlamydiota > Chlamydia)
The steps and any description are KEGG's general ones. This genome's genes are matched to them by orthology.

## Genes
  CTLFINAL_00625: transcription-repair coupling factor [K03723; EC 5.6.2.4]
  CTLFINAL_03065: excinuclease ABC subunit A [K03701]
  CTLFINAL_04430: excinuclease ABC subunit B [K03702]
  CTLFINAL_00855: excinuclease ABC subunit C [K03703]
  CTLFINAL_04555: ATP-dependent DNA helicase [K03657; EC 5.6.2.4]
  CTLFINAL_02115: NAD-dependent DNA ligase LigA [K01972; EC 6.5.1.2]

The pathway described above: Nucleotide excision repair - Chlamydia trachomatis L2/434/Bu(f)
KEGG pathway ctlf03420
Class: Genetic Information Processing > Replication and repair
